One subsystem of Roseobacter-litoralis-strain-B14 (27410/27410-2020-group-project-group11_-roseobacter), a genome-scale metabolic model of Roseobacter litoralis: 14 reactions and 17 genes.
The model file names no subsystems; reactions are grouped by the subsystem or pathway that their identifiers have in BiGG, VMH, KEGG or MetaCyc, so a group may be only a fragment of its pathway.

1. Formate-tetrahydrofolate ligase, EC 6.3.4.3
   ATP + Formate + 5,6,7,8-Tetrahydrofolate => 10-Formyltetrahydrofolate + ADP + Phosphate  (cytosol)
   Genes: WP_187429986.1

2. Methenyltetrahydrofolate cyclohydrolase, EC 3.5.4.9
   H2O + 5,10-Methenyltetrahydrofolate <=> 10-Formyltetrahydrofolate + H+  (cytosol)
   Genes: WP_187429984.1 or WP_187429986.1

3. Glycolaldehyde dehydrogenase, EC 1.2.1.21
   Glycolaldehyde + H2O + NAD+ => Glycolate + 2 H+ + NADH  (cytosol)
   Genes: WP_187430337.1

4. Glycine Cleavage System, EC 2.1.2.10
   Glycine + NAD+ + 5,6,7,8-Tetrahydrofolate => CO2 + 5,10-Methylenetetrahydrofolate + NADH + Ammonium  (cytosol)
   Genes: WP_187428980.1 or WP_187430817.1 or (WP_187428210.1 and WP_187428980.1) or (WP_187428978.1 and WP_187428980.1) or (WP_187428980.1 and WP_187431495.1) or (WP_187428979.1 and WP_187428980.1 and WP_187431495.1) or (WP_187428210.1 and WP_187428979.1 and WP_187428980.1 and WP_187431495.1)

5. Methylenetetrahydrofolate dehydrogenase (NADP), EC 1.5.1.5
   5,10-Methylenetetrahydrofolate + NADP+ <=> 5,10-Methenyltetrahydrofolate + NADPH  (cytosol)
   Genes: WP_187429984.1

6. Tetrahydrofolate aminomethyltransferase, EC 2.1.2.10
   H2O + 5,10-Methenyltetrahydrofolate => 5-Formyltetrahydrofolate + H+  (cytosol)
   Genes: WP_187428005.1

7. Aminomethyltransferase, EC 2.1.2.10
   5-Formyltetrahydrofolate + H+ => H2O + 5,10-Methenyltetrahydrofolate  (cytosol)
   Genes: WP_187428210.1 or WP_187430885.1 or WP_187431335.1

8. 5 formethyltetrahydrofolate cyclo ligase, EC 6.3.3.2
   5-Formyltetrahydrofolate + ATP => ADP + 5,10-Methenyltetrahydrofolate + Phosphate  (cytosol)
   Genes: WP_187430885.1

9. Methylenetetrahydrofolate dehydrogenase  NAD, EC 1.5.1.15
   5,10-Methylenetetrahydrofolate + NAD+ => 5,10-Methenyltetrahydrofolate + NADH  (cytosol)
   Genes: WP_187432166.1

10. 5,10-methylenetetrahydrofolate reductase (NADH), EC 1.5.1.20
   2 H+ + 5,10-Methylenetetrahydrofolate + NADH => 5-Methyltetrahydrofolate + NAD+  (cytosol)
   Genes: WP_187432075.1

11. 5,10-methylenetetrahydrofolate reductase (NADH), EC 1.5.1.20
   H+ + 5,10-Methylenetetrahydrofolate + NADH => 5-Methyltetrahydrofolate + NAD+  (cytosol)
   Genes: WP_187432075.1

12. 5 10 methylenetetrahydrofolatereductase  NADPH, EC 1.5.1.20
   2 H+ + 5,10-Methylenetetrahydrofolate + NADPH => 5-Methyltetrahydrofolate + NADP+  (cytosol)
   Genes: WP_187430102.1

13. 2-amino-4-hydroxy-6-hydroxymethyldihydropteridine diphosphokinase
   ATP + 2 Amino 4 hydroxy 6 hydroxymethyl 7 8 dihydropteridine => AMP + H+ + 2 Amino 4 hydroxy 6 hydroxymethyl 7 8 dihydropteridine diphosphate C7H8N5O8P2  (cytosol)
   Genes: WP_187429162.1

14. Dihydropteroate synthase, EC 2.5.1.15
   4-Aminobenzoate + 2 Amino 4 hydroxy 6 hydroxymethyl 7 8 dihydropteridine diphosphate C7H8N5O8P2 => Dihydropteroate + Diphosphate  (cytosol)
   Genes: WP_187429162.1 or WP_187431163.1

Genes: WP_187429162.1, WP_187431163.1, WP_187428210.1, WP_187430885.1, WP_187431335.1, WP_187429986.1, WP_187430337.1, WP_187428980.1, WP_187430817.1, WP_187428978.1, WP_187431495.1, WP_187428979.1, WP_187429984.1, WP_187432166.1, WP_187432075.1, WP_187430102.1, WP_187428005.1

Subsystem: Folate Metabolism